Lipids in an organism or community that the file does not name
Subsystem of NT5001 (franciscozorrilla/melanie_screen_GEMs), a genome-scale metabolic model of an organism or community that the file does not name. It holds 5 reactions and 5 genes.
The model file names no subsystems; reactions are grouped by the subsystem or pathway that their identifiers have in BiGG, VMH, KEGG or MetaCyc, so a group may be only a fragment of its pathway.

- Acetyl-CoA + Decanoyl CoA <-> 3-Oxododecanoyl-CoA + CoA in the cytosol. Acetyl CoA C acyltransferase  decanoyl CoA (EC 2.3.1.16), no gene assigned.
- Acetyl-CoA + Dodecanoyl CoA n C120CoA <-> 3-Oxotetradecanoyl-CoA + CoA in the cytosol. Acetyl CoA C acyltransferase  dodecanoyl CoA, no gene assigned.
- NAD+ + Decanoyl CoA <-> Trans-Dec-2-enoyl-CoA + H+ + NADH in the cytosol. Acyl CoA dehydrogenase  decanoyl CoA (EC 1.1.1, 1.3.99.3), encoded by NZ_AP025240_1_376.
- NAD+ + Dodecanoyl CoA n C120CoA <-> H+ + NADH + Trans Dodec 2 enoyl CoA in the cytosol. Acyl CoA dehydrogenase  dodecanoyl CoA, encoded by NZ_AP025240_1_376.
- Acetyl-CoA + 17 H+ + 6 Malonyl-CoA + 12 NADPH -> 6 CO2 + 7 CoA + 5 H2O + 12 NADP+ + Tetradecanoate (n-C14:0) in the cytosol. B-ketoacyl synthetase (n-C14:0) (EC 2.3.1.41), encoded by NZ_AP025240_1_1148 or (NZ_AP025240_1_1148 and NZ_AP025240_1_3964 and NZ_AP025240_1_438) or (NZ_AP025240_1_1148 and NZ_AP025240_1_3964 and NZ_AP025240_1_438 and NZ_AP025240_1_504).